One subsystem of SRR9274610.asm1 (Gibbons-Lab/2021_microbiome_course_data), a genome-scale metabolic model of an organism or community that the file does not name: 5 reactions and 9 genes.
The model file names no subsystems; reactions are grouped by the subsystem or pathway that their identifiers have in BiGG, VMH, KEGG or MetaCyc, so a group may be only a fragment of its pathway.

1. FRD5, EC 1.3.99.1
   Fumarate + Menaquinol 6 => Menaquinone 6 + Succinate  (cytosol)
   MetaNetX MNXR99640

2. 2-oxoglutarate synthase (rev), EC 1.2.7.3
   2-Oxoglutarate + CoA + Oxidized ferredoxin => H+ + CO2 + Reduced ferredoxin + Succinyl-CoA  (cytosol)
   Genes: k141_136_136 and k141_136_137
   MetaNetX MNXR102196

3. Pyruvate carboxylase, EC 6.4.1.1
   ATP + Bicarbonate + Pyruvate => ADP + H+ + Oxaloacetate + Phosphate  (cytosol)
   Genes: k141_41_27 or k141_41_28 or k141_52_61 or k141_95_109 or (k141_41_27 and k141_52_61)
   Rhea 20844, 20845; KEGG R00344; MetaNetX MNXR102391

4. Pyruvate dehydrogenase (dihydrolipoamide dehydrogenase) reversible, EC 1.8.1.4
   Dihydrolipoamide + NAD+ => H+ + Lipoamide + NADH  (cytosol)
   Genes: k141_137_66 or k141_23_50 or k141_46_39
   Rhea 33059, 33060; KEGG R01698; MetaNetX MNXR100066

5. Oxoglutarate dehydrogenase (lipoamide), EC 1.2.4.2
   2-Oxoglutarate + H+ + Lipoamide <=> CO2 + S Succinyldihydrolipoamide  (cytosol)
   MetaNetX MNXR95657

Genes: k141_136_136, k141_136_137, k141_41_27, k141_41_28, k141_52_61, k141_95_109, k141_137_66, k141_23_50, k141_46_39

Subsystem: TCA cycle